alpha-Linolenic acid metabolism in Aromatoleum aromaticum (strain EbN1)
Subsystem of Path2Models BMID000000141330, a genome-scale metabolic model of Aromatoleum aromaticum (strain EbN1). It holds 11 reactions and 30 genes.
The model assigns no subsystems; reactions are grouped by the KEGG pathway of their KEGG reaction, so a group may be only a fragment of its pathway. Arrows are two-way because the pipeline did not curate directions.

reaction | equation | compartment | EC | gene rule | PMID
R07899 | CoA + OPC4-3-ketoacyl-CoA <-> acetyl-CoA(4-) + jasmonoyl-CoA | intracellular | 2.3.1.16 | ebA2314 or p2A394 or MetaCyc_GJTA_4380_MONOMER or MetaCyc_GJTA_1579_MONOMER or MetaCyc_GJTA_2992_MONOMER or MetaCyc_GJTA_3064_MONOMER or MetaCyc_GJTA_3300_MONOMER or MetaCyc_GJTA_2074_MONOMER | -
R07902 | H2O + jasmonoyl-CoA <-> H(+) + CoA + (+)-7-iso-jasmonate | intracellular | 3.1.2.20, 3.2.1.- | MetaCyc_GJTA_1302_MONOMER | -
R07895 | CoA + OPC6-3-ketoacyl-CoA <-> acetyl-CoA(4-) + OPC4-CoA | intracellular | 2.3.1.16 | ebA2314 or p2A394 or MetaCyc_GJTA_4380_MONOMER or MetaCyc_GJTA_1579_MONOMER or MetaCyc_GJTA_2992_MONOMER or MetaCyc_GJTA_3064_MONOMER or MetaCyc_GJTA_3300_MONOMER or MetaCyc_GJTA_2074_MONOMER | -
R07891 | CoA + OPC8-3-ketoacyl-CoA <-> acetyl-CoA(4-) + OPC6-CoA | intracellular | 2.3.1.16 | ebA2314 or p2A394 or MetaCyc_GJTA_4380_MONOMER or MetaCyc_GJTA_1579_MONOMER or MetaCyc_GJTA_2992_MONOMER or MetaCyc_GJTA_3064_MONOMER or MetaCyc_GJTA_3300_MONOMER or MetaCyc_GJTA_2074_MONOMER | -
R07894 | H(+) + NADH(2-) + OPC6-3-ketoacyl-CoA <-> OPC6-3-hydroxyacyl-CoA + NAD(+) | intracellular | 1.1.1.211, 1.1.1.35 | MetaCyc_GJTA_3245_MONOMER or MetaCyc_GJTA_3065_MONOMER | -
R07893 | H2O + OPC6-trans-2-enoyl-CoA <-> OPC6-3-hydroxyacyl-CoA | intracellular | 4.2.1.17, 4.2.1.74 | MetaCyc_GJTA_4370_MONOMER or MetaCyc_GJTA_370_MONOMER or MetaCyc_GJTA_1298_MONOMER or MetaCyc_GJTA_2098_MONOMER or MetaCyc_GJTA_3775_MONOMER or MetaCyc_GJTA_4349_MONOMER or MetaCyc_GJTA_371_MONOMER or MetaCyc_GJTA_732_MONOMER or MetaCyc_GJTA_1045_MONOMER or MetaCyc_GJTA_1101_MONOMER or MetaCyc_GJTA_1230_MONOMER or MetaCyc_GJTA_1576_MONOMER or MetaCyc_GJTA_2014_MONOMER or MetaCyc_GJTA_2076_MONOMER or MetaCyc_GJTA_3063_MONOMER or MetaCyc_GJTA_3244_MONOMER or MetaCyc_GJTA_3301_MONOMER | -
R07890 | H(+) + NADH(2-) + OPC8-3-ketoacyl-CoA <-> OPC8-3-hydroxyacyl-CoA + NAD(+) | intracellular | 1.1.1.211, 1.1.1.35 | MetaCyc_GJTA_3245_MONOMER or MetaCyc_GJTA_3065_MONOMER | -
R07889 | H2O + OPC8-trans-2-enoyl-CoA <-> OPC8-3-hydroxyacyl-CoA | intracellular | 4.2.1.17, 4.2.1.74 | MetaCyc_GJTA_4370_MONOMER or MetaCyc_GJTA_370_MONOMER or MetaCyc_GJTA_1298_MONOMER or MetaCyc_GJTA_2098_MONOMER or MetaCyc_GJTA_3775_MONOMER or MetaCyc_GJTA_4349_MONOMER or MetaCyc_GJTA_371_MONOMER or MetaCyc_GJTA_732_MONOMER or MetaCyc_GJTA_1045_MONOMER or MetaCyc_GJTA_1101_MONOMER or MetaCyc_GJTA_1230_MONOMER or MetaCyc_GJTA_1576_MONOMER or MetaCyc_GJTA_2014_MONOMER or MetaCyc_GJTA_2076_MONOMER or MetaCyc_GJTA_3063_MONOMER or MetaCyc_GJTA_3244_MONOMER or MetaCyc_GJTA_3301_MONOMER | -
R07898 | H(+) + NADH(2-) + OPC4-3-ketoacyl-CoA <-> OPC4-3-hydroxyacyl-CoA + NAD(+) | intracellular | 1.1.1.211, 1.1.1.35 | MetaCyc_GJTA_3245_MONOMER or MetaCyc_GJTA_3065_MONOMER | -
R07897 | H2O + OPC4-trans-2-enoyl-CoA <-> OPC4-3-hydroxyacyl-CoA | intracellular | 4.2.1.17, 4.2.1.74 | MetaCyc_GJTA_4370_MONOMER or MetaCyc_GJTA_370_MONOMER or MetaCyc_GJTA_1298_MONOMER or MetaCyc_GJTA_2098_MONOMER or MetaCyc_GJTA_3775_MONOMER or MetaCyc_GJTA_4349_MONOMER or MetaCyc_GJTA_371_MONOMER or MetaCyc_GJTA_732_MONOMER or MetaCyc_GJTA_1045_MONOMER or MetaCyc_GJTA_1101_MONOMER or MetaCyc_GJTA_1230_MONOMER or MetaCyc_GJTA_1576_MONOMER or MetaCyc_GJTA_2014_MONOMER or MetaCyc_GJTA_2076_MONOMER or MetaCyc_GJTA_3063_MONOMER or MetaCyc_GJTA_3244_MONOMER or MetaCyc_GJTA_3301_MONOMER | -
R07859 | alpha-linolenate + 1-acylglycerophosphocholine <-> a 1,2-diacyl-sn-glycero-3-phosphocholine + H2O | intracellular | 3.1.1.4 | MetaCyc_GJTA_794_MONOMER or MetaCyc_GJTA_2151_MONOMER | -

Genes: ebA2314, p2A394, MetaCyc_GJTA_4380_MONOMER, MetaCyc_GJTA_1579_MONOMER, MetaCyc_GJTA_2992_MONOMER, MetaCyc_GJTA_3064_MONOMER, MetaCyc_GJTA_3300_MONOMER, MetaCyc_GJTA_2074_MONOMER, MetaCyc_GJTA_3245_MONOMER, MetaCyc_GJTA_3065_MONOMER, MetaCyc_GJTA_794_MONOMER, MetaCyc_GJTA_2151_MONOMER, MetaCyc_GJTA_4370_MONOMER, MetaCyc_GJTA_370_MONOMER, MetaCyc_GJTA_1298_MONOMER, MetaCyc_GJTA_2098_MONOMER, MetaCyc_GJTA_3775_MONOMER, MetaCyc_GJTA_4349_MONOMER, MetaCyc_GJTA_371_MONOMER, MetaCyc_GJTA_732_MONOMER, MetaCyc_GJTA_1045_MONOMER, MetaCyc_GJTA_1101_MONOMER, MetaCyc_GJTA_1230_MONOMER, MetaCyc_GJTA_1576_MONOMER, MetaCyc_GJTA_2014_MONOMER, MetaCyc_GJTA_2076_MONOMER, MetaCyc_GJTA_3063_MONOMER, MetaCyc_GJTA_3244_MONOMER, MetaCyc_GJTA_3301_MONOMER, MetaCyc_GJTA_1302_MONOMER